Fatty acid synthesis in Helicobacter pylori F16
Subsystem of AGORA2 Helicobacter pylori F16, a genome-scale metabolic model of Helicobacter pylori F16, version 2.01. It holds 99 reactions and 6 genes.
Reactions are grouped by the subsystem they have in other AGORA2 strains.

1. 2-methylpropionyl-ACPmalonyl-[acyl-carrier-protein] C-acyltransferase (decarboxylating), EC 2.3.1.41
   2-methylpropionyl-ACP,isobutyryl-ACP + H+ + Malonyl-[acyl-carrier protein] → 4-methyl-3-oxo-pentanoyl-ACP + acyl carrier protein + CO2  (cytoplasm)
   Genes: HPF16_RS01085 and HPF16_RS04055

2. 4-methyl-3-oxo-pentanoyl-ACPNADP+ oxidoreductase, EC 1.1.1.100
   4-methyl-3-oxo-pentanoyl-ACP + H+ + NADPH ⇌ 4-methyl-3-hydroxy-pentanoyl-ACP + NADP+  (cytoplasm)
   Genes: HPF16_RS02245 or HPF16_RS04045

3. 3-methylbutanoyl-ACPmalonyl-[acyl-carrier-protein] C-acyltransferase (decarboxylating), EC 2.3.1.41
   3-methylbutanoyl-ACP,isovaleryl-ACP + H+ + Malonyl-[acyl-carrier protein] → 5-methyl-3-oxo-hexanoyl-ACP + acyl carrier protein + CO2  (cytoplasm)
   Genes: HPF16_RS01085 and HPF16_RS04055

4. 5-methyl-3-oxo-hexanoyl-ACPNADP+ oxidoreductase, EC 1.1.1.100
   5-methyl-3-oxo-hexanoyl-ACP + H+ + NADPH ⇌ 5-methyl-3-hydroxy-hexanoyl-ACP + NADP+  (cytoplasm)
   Genes: HPF16_RS04045 or HPF16_RS02245

5. 5-methyl-3-hydroxy-hexanoyl-ACP hydro-lyase, EC 4.2.1.59
   5-methyl-3-hydroxy-hexanoyl-ACP → 5-methyl-trans-hex-2-enoyl-ACP + H2O  (cytoplasm)

6. 5-methyl-trans-hex-2-enoyl-ACPNAD+ oxidoreductase (A-specific), EC 1.3.1.9
   5-methyl-trans-hex-2-enoyl-ACP + H+ + NADH → 5-methyl-hexanoyl-ACP + NAD+  (cytoplasm)
   Genes: HPF16_RS01050

7. 5-methyl-hexanoyl-ACPmalonyl-[acyl-carrier-protein] C-acyltransferase (decarboxylating), EC 2.3.1.41
   5-methyl-hexanoyl-ACP + H+ + Malonyl-[acyl-carrier protein] → 7-methyl-3-oxo-octanoyl-ACP + acyl carrier protein + CO2  (cytoplasm)
   Genes: HPF16_RS01085 and HPF16_RS04055

8. 7-methyl-3-oxo-octanoyl-ACPNADP+ oxidoreductase, EC 1.1.1.100
   7-methyl-3-oxo-octanoyl-ACP + H+ + NADPH ⇌ 7-methyl-3-hydroxy-octanoyl-ACP + NADP+  (cytoplasm)
   Genes: HPF16_RS04045 or HPF16_RS02245

9. 7-methyl-3-hydroxy-octanoyl-ACP hydro-lyase, EC 4.2.1.59
   7-methyl-3-hydroxy-octanoyl-ACP → 7-methyl-trans-oct-2-enoyl-ACP + H2O  (cytoplasm)

10. 7-methyl-trans-oct-2-enoyl-ACPNAD+ oxidoreductase (A-specific), EC 1.3.1.9
   7-methyl-trans-oct-2-enoyl-ACP + H+ + NADH → 7-methyl-octanoyl-ACP + NAD+  (cytoplasm)
   Genes: HPF16_RS01050

11. 7-methyl-octanoyl-ACPmalonyl-[acyl-carrier-protein] C-acyltransferase (decarboxylating), EC 2.3.1.41
   7-methyl-octanoyl-ACP + H+ + Malonyl-[acyl-carrier protein] → 9-methyl-3-oxo-decanoyl-ACP + acyl carrier protein + CO2  (cytoplasm)
   Genes: HPF16_RS01085 and HPF16_RS04055

12. 9-methyl-3-oxo-decanoyl-ACPNADP+ oxidoreductase, EC 1.1.1.100
   9-methyl-3-oxo-decanoyl-ACP + H+ + NADPH ⇌ 9-methyl-3-hydroxy-decanoyl-ACP + NADP+  (cytoplasm)
   Genes: HPF16_RS04045 or HPF16_RS02245

13. 9-methyl-3-hydroxy-decanoyl-ACP hydro-lyase, EC 4.2.1.59
   9-methyl-3-hydroxy-decanoyl-ACP → 9-methyl-trans-dec-2-enoyl-ACP + H2O  (cytoplasm)

14. 9-methyl-trans-dec-2-enoyl-ACPNAD+ oxidoreductase (A-specific), EC 1.3.1.9
   9-methyl-trans-dec-2-enoyl-ACP + H+ + NADH → 9-methyl-decanoyl-ACP + NAD+  (cytoplasm)
   Genes: HPF16_RS01050

15. 9-methyl-decanoyl-ACPmalonyl-[acyl-carrier-protein] C-acyltransferase (decarboxylating), EC 2.3.1.41
   9-methyl-decanoyl-ACP + H+ + Malonyl-[acyl-carrier protein] → 11-methyl-3-oxo-dodecanoyl-ACP + acyl carrier protein + CO2  (cytoplasm)
   Genes: HPF16_RS01085 and HPF16_RS04055

16. 11-methyl-3-oxo-dodecanoyl-ACPNADP+ oxidoreductase, EC 1.1.1.100
   11-methyl-3-oxo-dodecanoyl-ACP + H+ + NADPH ⇌ 11-methyl-3-hydroxy-dodecanoyl-ACP + NADP+  (cytoplasm)
   Genes: HPF16_RS04045 or HPF16_RS02245

17. 11-methyl-3-hydroxy-dodecanoyl-ACP hydro-lyase, EC 4.2.1.59
   11-methyl-3-hydroxy-dodecanoyl-ACP → 11-methyl-trans-dodec-2-enoyl-ACP + H2O  (cytoplasm)

18. 11-methyl-trans-dodec-2-enoyl-ACPNAD+ oxidoreductase (A-specific), EC 1.3.1.9
   11-methyl-trans-dodec-2-enoyl-ACP + H+ + NADH → 11-methyl-dodecanoyl-ACP + NAD+  (cytoplasm)
   Genes: HPF16_RS01050

19. 11-methyl-dodecanoyl-ACPmalonyl-[acyl-carrier-protein] C-acyltransferase (decarboxylating), EC 2.3.1.41
   11-methyl-dodecanoyl-ACP + H+ + Malonyl-[acyl-carrier protein] → 13-methyl-3-oxo-tetra-decanoyl-ACP + acyl carrier protein + CO2  (cytoplasm)
   Genes: HPF16_RS04055 and HPF16_RS01085

20. 13-methyl-3-oxo-tetra-decanoyl-ACPNADP+ oxidoreductase, EC 1.1.1.100
   13-methyl-3-oxo-tetra-decanoyl-ACP + H+ + NADPH ⇌ 13-methyl-3-hydroxy-tetra-decanoyl-ACP + NADP+  (cytoplasm)
   Genes: HPF16_RS02245 or HPF16_RS04045

21. 13-methyl-3-hydroxy-tetra-decanoyl-ACP hydro-lyase, EC 4.2.1.59
   13-methyl-3-hydroxy-tetra-decanoyl-ACP → 13-methyl-trans-tetra-dec-2-enoyl-ACP + H2O  (cytoplasm)

22. 13-methyl-trans-tetra-dec-2-enoyl-ACPNAD+ oxidoreductase (A-specific), EC 1.3.1.9
   13-methyl-trans-tetra-dec-2-enoyl-ACP + H+ + NADH → 13-methyl-tetra-decanoyl-ACP + NAD+  (cytoplasm)
   Genes: HPF16_RS01050

23. 13-methyl-tetra-decanoyl-ACPmalonyl-[acyl-carrier-protein] C-acyltransferase (decarboxylating), EC 2.3.1.41
   13-methyl-tetra-decanoyl-ACP + H+ + Malonyl-[acyl-carrier protein] → 15-methyl-3-oxo-hexa-decanoyl-ACP + acyl carrier protein + CO2  (cytoplasm)
   Genes: HPF16_RS04055 and HPF16_RS01085

24. 15-methyl-3-oxo-hexa-decanoyl-ACPNADP+ oxidoreductase, EC 1.1.1.100
   15-methyl-3-oxo-hexa-decanoyl-ACP + H+ + NADPH ⇌ 15-methyl-3-hydroxy-hexa-decanoyl-ACP + NADP+  (cytoplasm)
   Genes: HPF16_RS02245 or HPF16_RS04045

25. 15-methyl-3-hydroxy-hexa-decanoyl-ACP hydro-lyase, EC 4.2.1.59
   15-methyl-3-hydroxy-hexa-decanoyl-ACP → 15-methyl-trans-hexa-dec-2-enoyl-ACP + H2O  (cytoplasm)

26. 15-methyl-trans-hexa-dec-2-enoyl-ACPNAD+ oxidoreductase (A-specific), EC 1.3.1.9
   15-methyl-trans-hexa-dec-2-enoyl-ACP + H+ + NADH → 15-methyl-hexa-decanoyl-ACP + NAD+  (cytoplasm)
   Genes: HPF16_RS01050

27. 4-methyl-3-oxo-hexanoyl-ACPmalonyl-[acyl-carrier-protein] C-acyltransferase (decarboxylating), EC 2.3.1.41
   2-methylbutanoyl-ACP,2-methylbutyryl-ACP + H+ + Malonyl-[acyl-carrier protein] → 4-methyl-3-oxo-hexanoyl-ACP + acyl carrier protein + CO2  (cytoplasm)
   Genes: HPF16_RS04055 and HPF16_RS01085

28. 4-methyl-3-oxo-hexanoyl-ACPNADP+ oxidoreductase, EC 1.1.1.100
   4-methyl-3-oxo-hexanoyl-ACP + H+ + NADPH ⇌ 4-methyl-3-hydroxy-hexanoyl-ACP + NADP+  (cytoplasm)
   Genes: HPF16_RS02245 or HPF16_RS04045

29. 4-methyl-3-hydroxy-hexanoyl-ACP hydro-lyase, EC 4.2.1.59
   4-methyl-3-hydroxy-hexanoyl-ACP → 4-methyl-trans-hex-2-enoyl-ACP + H2O  (cytoplasm)

30. 4-methyl-trans-hex-2-enoyl-ACPNAD+ oxidoreductase (A-specific), EC 1.3.1.9
   4-methyl-trans-hex-2-enoyl-ACP + H+ + NADH → 4-methyl-hexanoyl-ACP + NAD+  (cytoplasm)
   Genes: HPF16_RS01050

31. 4-methyl-hexanoyl-ACPmalonyl-[acyl-carrier-protein] C-acyltransferase (decarboxylating), EC 2.3.1.41
   4-methyl-hexanoyl-ACP + H+ + Malonyl-[acyl-carrier protein] → 6-methyl-3-oxo-octanoyl-ACP + acyl carrier protein + CO2  (cytoplasm)
   Genes: HPF16_RS01085 and HPF16_RS04055

32. 6-methyl-3-oxo-octanoyl-ACPNADP+ oxidoreductase, EC 1.1.1.100
   6-methyl-3-oxo-octanoyl-ACP + H+ + NADPH ⇌ 6-methyl-3-hydroxy-octanoyl-ACP + NADP+  (cytoplasm)
   Genes: HPF16_RS02245 or HPF16_RS04045

33. 6-methyl-3-hydroxy-octanoyl-ACP hydro-lyase, EC 4.2.1.59
   6-methyl-3-hydroxy-octanoyl-ACP → 6-methyl-trans-oct-2-enoyl-ACP + H2O  (cytoplasm)

34. 6-methyl-trans-oct-2-enoyl-ACPNAD+ oxidoreductase (A-specific), EC 1.3.1.9
   6-methyl-trans-oct-2-enoyl-ACP + H+ + NADH → 6-methyl-octanoyl-ACP + NAD+  (cytoplasm)
   Genes: HPF16_RS01050

35. 6-methyl-octanoyl-ACPmalonyl-[acyl-carrier-protein] C-acyltransferase (decarboxylating), EC 2.3.1.41
   6-methyl-octanoyl-ACP + H+ + Malonyl-[acyl-carrier protein] → 8-methyl-3-oxo-decanoyl-ACP + acyl carrier protein + CO2  (cytoplasm)
   Genes: HPF16_RS04055 and HPF16_RS01085

36. 8-methyl-3-oxo-decanoyl-ACPNADP+ oxidoreductase, EC 1.1.1.100
   8-methyl-3-oxo-decanoyl-ACP + H+ + NADPH ⇌ 8-methyl-3-hydroxy-decanoyl-ACP + NADP+  (cytoplasm)
   Genes: HPF16_RS04045 or HPF16_RS02245

37. 8-methyl-3-hydroxy-decanoyl-ACP hydro-lyase, EC 4.2.1.59
   8-methyl-3-hydroxy-decanoyl-ACP → 8-methyl-trans-dec-2-enoyl-ACP + H2O  (cytoplasm)

38. 8-methyl-trans-dec-2-enoyl-ACPNAD+ oxidoreductase (A-specific), EC 1.3.1.9
   8-methyl-trans-dec-2-enoyl-ACP + H+ + NADH → 8-methyl-decanoyl-ACP + NAD+  (cytoplasm)
   Genes: HPF16_RS01050

39. 8-methyl-decanoyl-ACPmalonyl-[acyl-carrier-protein] C-acyltransferase (decarboxylating), EC 2.3.1.41
   8-methyl-decanoyl-ACP + H+ + Malonyl-[acyl-carrier protein] → 10-methyl-3-oxo-dodecanoyl-ACP + acyl carrier protein + CO2  (cytoplasm)
   Genes: HPF16_RS01085 and HPF16_RS04055

40. 10-methyl-3-oxo-dodecanoyl-ACPNADP+ oxidoreductase, EC 1.1.1.100
   10-methyl-3-oxo-dodecanoyl-ACP + H+ + NADPH ⇌ 10-methyl-3-hydroxy-dodecanoyl-ACP + NADP+  (cytoplasm)
   Genes: HPF16_RS04045 or HPF16_RS02245

41. 10-methyl-3-hydroxy-dodecanoyl-ACP hydro-lyase, EC 4.2.1.59
   10-methyl-3-hydroxy-dodecanoyl-ACP → 10-methyl-trans-dodec-2-enoyl-ACP + H2O  (cytoplasm)

42. 10-methyl-trans-dodec-2-enoyl-ACPNAD+ oxidoreductase (A-specific), EC 1.3.1.9
   10-methyl-trans-dodec-2-enoyl-ACP + H+ + NADH → 10-methyl-dodecanoyl-ACP + NAD+  (cytoplasm)
   Genes: HPF16_RS01050

43. 10-methyl-dodecanoyl-ACPmalonyl-[acyl-carrier-protein] C-acyltransferase (decarboxylating), EC 2.3.1.41
   10-methyl-dodecanoyl-ACP + H+ + Malonyl-[acyl-carrier protein] → 12-methyl-3-oxo-tetra-decanoyl-ACP + acyl carrier protein + CO2  (cytoplasm)
   Genes: HPF16_RS04055 and HPF16_RS01085

44. 12-methyl-3-oxo-tetra-decanoyl-ACPNADP+ oxidoreductase, EC 1.1.1.100
   12-methyl-3-oxo-tetra-decanoyl-ACP + H+ + NADPH ⇌ 12-methyl-3-hydroxy-tetra-decanoyl-ACP + NADP+  (cytoplasm)
   Genes: HPF16_RS02245 or HPF16_RS04045

45. 12-methyl-3-hydroxy-tetra-decanoyl-ACP hydro-lyase, EC 4.2.1.59
   12-methyl-3-hydroxy-tetra-decanoyl-ACP → 12-methyl-trans-tetra-dec-2-enoyl-ACP + H2O  (cytoplasm)

46. 12-methyl-trans-tetra-dec-2-enoyl-ACPNAD+ oxidoreductase (A-specific), EC 1.3.1.9
   12-methyl-trans-tetra-dec-2-enoyl-ACP + H+ + NADH → 12-methyl-tetra-decanoyl-ACP + NAD+  (cytoplasm)
   Genes: HPF16_RS01050

47. 12-methyl-tetra-decanoyl-ACPmalonyl-[acyl-carrier-protein] C-acyltransferase (decarboxylating), EC 2.3.1.41
   12-methyl-tetra-decanoyl-ACP + H+ + Malonyl-[acyl-carrier protein] → 14-methyl-3-oxo-hexa-decanoyl-ACP + acyl carrier protein + CO2  (cytoplasm)
   Genes: HPF16_RS04055 and HPF16_RS01085

48. 14-methyl-3-oxo-hexa-decanoyl-ACPNADP+ oxidoreductase, EC 1.1.1.100
   14-methyl-3-oxo-hexa-decanoyl-ACP + H+ + NADPH ⇌ 14-methyl-3-hydroxy-hexa-decanoyl-ACP + NADP+  (cytoplasm)
   Genes: HPF16_RS04045 or HPF16_RS02245

49. 14-methyl-3-hydroxy-hexa-decanoyl-ACP hydro-lyase, EC 4.2.1.59
   14-methyl-3-hydroxy-hexa-decanoyl-ACP → 14-methyl-trans-hexa-dec-2-enoyl-ACP + H2O  (cytoplasm)

50. 14-methyl-trans-hexa-dec-2-enoyl-ACPNAD+ oxidoreductase (A-specific), EC 1.3.1.9
   14-methyl-trans-hexa-dec-2-enoyl-ACP + H+ + NADH → 14-methyl-hexa-decanoyl-ACP + NAD+  (cytoplasm)
   Genes: HPF16_RS01050

51. 10-methyl-trans-undec-2-enoyl-ACPNAD+ oxidoreductase (A-specific), EC 1.3.1.9
   10-methyl-trans-undec-2-enoyl-ACP + H+ + NADH → 10-methyl-undecanoyl-ACP + NAD+  (cytoplasm)
   Genes: HPF16_RS01050

52. 10-methyl-undecanoyl-ACPmalonyl-[acyl-carrier-protein] C-acyltransferase (decarboxylating), EC 2.3.1.41
   10-methyl-undecanoyl-ACP + H+ + Malonyl-[acyl-carrier protein] → 12-methyl-3-oxo-tridecanoyl-ACP + acyl carrier protein + CO2  (cytoplasm)
   Genes: HPF16_RS04055 and HPF16_RS01085

53. 12-methyl-3-oxo-tridecanoyl-ACPNADP+ oxidoreductase, EC 1.1.1.100
   12-methyl-3-oxo-tridecanoyl-ACP + H+ + NADPH ⇌ 12-methyl-3-hydroxy-tridecanoyl-ACP + NADP+  (cytoplasm)
   Genes: HPF16_RS04045 or HPF16_RS02245

54. 12-methyl-trans-tridec-2-enoyl-ACPNAD+ oxidoreductase (A-specific), EC 1.3.1.9
   12-methyl-trans-tridec-2-enoyl-ACP + H+ + NADH → 12-methyl-tridecanoyl-ACP + NAD+  (cytoplasm)
   Genes: HPF16_RS01050

55. 12-methyl-tridecanoyl-ACPmalonyl-[acyl-carrier-protein] C-acyltransferase (decarboxylating), EC 2.3.1.41
   12-methyl-tridecanoyl-ACP + H+ + Malonyl-[acyl-carrier protein] → 14-methyl-3-oxo-pentadecanoyl-ACP + acyl carrier protein + CO2  (cytoplasm)
   Genes: HPF16_RS01085 and HPF16_RS04055

56. 14-methyl-3-oxo-pentadecanoyl-ACPNADP+ oxidoreductase, EC 1.1.1.100
   14-methyl-3-oxo-pentadecanoyl-ACP + H+ + NADPH ⇌ 14-methyl-3-hydroxy-pentadecanoyl-ACP + NADP+  (cytoplasm)
   Genes: HPF16_RS02245 or HPF16_RS04045

57. 14-methyl-trans-pentadec-2-enoyl-ACPNAD+ oxidoreductase (A-specific), EC 1.3.1.9
   14-methyl-trans-pentadec-2-enoyl-ACP + H+ + NADH → 14-methyl-pentadecanoyl-ACP + NAD+  (cytoplasm)
   Genes: HPF16_RS01050

58. 4-methyl-trans-pent-2-enoyl-ACPNAD+ oxidoreductase (A-specific), EC 1.3.1.9
   4-methyl-trans-pent-2-enoyl-ACP + H+ + NADH → 4-methyl-pentanoyl-ACP + NAD+  (cytoplasm)
   Genes: HPF16_RS01050

59. 4-methyl-pentanoyl-ACPmalonyl-[acyl-carrier-protein] C-acyltransferase (decarboxylating), EC 2.3.1.41
   4-methyl-pentanoyl-ACP + H+ + Malonyl-[acyl-carrier protein] → 6-methyl-3-oxo-heptanoyl-ACP + acyl carrier protein + CO2  (cytoplasm)
   Genes: HPF16_RS01085 and HPF16_RS04055

60. 6-methyl-3-oxo-heptanoyl-ACPNADP+ oxidoreductase, EC 1.1.1.100
   6-methyl-3-oxo-heptanoyl-ACP + H+ + NADPH ⇌ 6-methyl-3-hydroxy-heptanoyl-ACP + NADP+  (cytoplasm)
   Genes: HPF16_RS02245 or HPF16_RS04045

61. 6-methyl-trans-hept-2-enoyl-ACPNAD+ oxidoreductase (A-specific), EC 1.3.1.9
   6-methyl-trans-hept-2-enoyl-ACP + H+ + NADH → 6-methyl-heptanoyl-ACP + NAD+  (cytoplasm)
   Genes: HPF16_RS01050

62. 6-methyl-heptanoyl-ACPmalonyl-[acyl-carrier-protein] C-acyltransferase (decarboxylating), EC 2.3.1.41
   6-methyl-heptanoyl-ACP + H+ + Malonyl-[acyl-carrier protein] → 8-methyl-3-oxo-nonanoyl-ACP + acyl carrier protein + CO2  (cytoplasm)
   Genes: HPF16_RS04055 and HPF16_RS01085

63. 8-methyl-3-oxo-nonanoyl-ACPNADP+ oxidoreductase, EC 1.1.1.100
   8-methyl-3-oxo-nonanoyl-ACP + H+ + NADPH ⇌ 8-methyl-3-hydroxy-nonanoyl-ACP + NADP+  (cytoplasm)
   Genes: HPF16_RS04045 or HPF16_RS02245

64. 8-methyl-trans-non-2-enoyl-ACPNAD+ oxidoreductase (A-specific), EC 1.3.1.9
   8-methyl-trans-non-2-enoyl-ACP + H+ + NADH → 8-methyl-nonanoyl-ACP + NAD+  (cytoplasm)
   Genes: HPF16_RS01050

65. 8-methyl-nonanoyl-ACPmalonyl-[acyl-carrier-protein] C-acyltransferase (decarboxylating), EC 2.3.1.41
   8-methyl-nonanoyl-ACP + H+ + Malonyl-[acyl-carrier protein] → 10-methyl-3-oxo-undecanoyl-ACP + acyl carrier protein + CO2  (cytoplasm)
   Genes: HPF16_RS01085 and HPF16_RS04055

66. 10-methyl-3-oxo-undecanoyl-ACPNADP+ oxidoreductase, EC 1.1.1.100
   10-methyl-3-oxo-undecanoyl-ACP + H+ + NADPH ⇌ 10-methyl-3-hydroxy-undecanoyl-ACP + NADP+  (cytoplasm)
   Genes: HPF16_RS04045 or HPF16_RS02245

67. beta-ketoacyl-ACP synthase, EC 2.3.1.41
   Acetyl-ACP + H+ + Malonyl-[acyl-carrier protein] → acyl carrier protein + Acetoacetyl-ACP + CO2  (cytoplasm)
   Genes: HPF16_RS04055 and HPF16_RS01085

68. 3-oxoacyl-[acyl-carrier-protein] reductase (n-C4:0), EC 1.1.1.100
   Acetoacetyl-ACP + H+ + NADPH ⇌ (3R)-3-Hydroxyacyl-[acyl-carrier protein] + NADP+  (cytoplasm)
   Genes: HPF16_RS02245 or HPF16_RS04045 or WP_001212866.1

69. 3-hydroxyacyl-[acyl-carrier-protein] dehydratase (n-C4:0), EC 4.2.1.59
   (3R)-3-Hydroxyacyl-[acyl-carrier protein] → But-2-enoyl-[acyl-carrier protein] + H2O  (cytoplasm)

70. enoyl-[acyl-carrier-protein] reductase (NADH) (n-C4:0), EC 1.3.1.9
   But-2-enoyl-[acyl-carrier protein] + H+ + NADH → Butyryl-ACP (n-C4:0ACP) + NAD+  (cytoplasm)
   Genes: HPF16_RS01050

71. 3-oxoacyl-[acyl-carrier-protein] synthase (n-C6:0), EC 2.3.1.41
   Butyryl-ACP (n-C4:0ACP) + H+ + Malonyl-[acyl-carrier protein] → 3-Oxohexanoyl-[acyl-carrier protein] + acyl carrier protein + CO2  (cytoplasm)
   Genes: HPF16_RS04055 and HPF16_RS01085

72. 3-oxoacyl-[acyl-carrier-protein] reductase (n-C6:0), EC 1.1.1.100
   3-Oxohexanoyl-[acyl-carrier protein] + H+ + NADPH ⇌ (R)-3-Hydroxyhexanoyl-[acyl-carrier protein] + NADP+  (cytoplasm)
   Genes: HPF16_RS02245 or HPF16_RS04045 or WP_001212866.1

73. 3-hydroxyacyl-[acyl-carrier-protein] dehydratase (n-C6:0), EC 4.2.1.59
   (R)-3-Hydroxyhexanoyl-[acyl-carrier protein] → H2O + trans-Hex-2-enoyl-[acyl-carrier protein]  (cytoplasm)

74. enoyl-[acyl-carrier-protein] reductase (NADH) (n-C6:0), EC 1.3.1.9
   H+ + NADH + trans-Hex-2-enoyl-[acyl-carrier protein] → Hexanoyl-ACP (n-C6:0ACP) + NAD+  (cytoplasm)
   Genes: HPF16_RS01050

75. 3-oxoacyl-[acyl-carrier-protein] synthase (n-C8:0), EC 2.3.1.41
   H+ + Hexanoyl-ACP (n-C6:0ACP) + Malonyl-[acyl-carrier protein] → 3-Oxooctanoyl-[acyl-carrier protein] + acyl carrier protein + CO2  (cytoplasm)
   Genes: HPF16_RS01085 and HPF16_RS04055

76. 3-oxoacyl-[acyl-carrier-protein] reductase (n-C8:0), EC 1.1.1.100
   3-Oxooctanoyl-[acyl-carrier protein] + H+ + NADPH ⇌ (R)-3-Hydroxyoctanoyl-[acyl-carrier protein] + NADP+  (cytoplasm)
   Genes: HPF16_RS02245 or HPF16_RS04045 or WP_001212866.1

77. 3-hydroxyacyl-[acyl-carrier-protein] dehydratase (n-C8:0), EC 4.2.1.59
   (R)-3-Hydroxyoctanoyl-[acyl-carrier protein] → H2O + trans-Oct-2-enoyl-[acyl-carrier protein]  (cytoplasm)

78. enoyl-[acyl-carrier-protein] reductase (NADH) (n-C8:0), EC 1.3.1.9
   H+ + NADH + trans-Oct-2-enoyl-[acyl-carrier protein] → NAD+ + Octanoyl-ACP (n-C8:0ACP)  (cytoplasm)
   Genes: HPF16_RS01050

79. 3-oxoacyl-[acyl-carrier-protein] synthase (n-C10:0), EC 2.3.1.41
   H+ + Malonyl-[acyl-carrier protein] + Octanoyl-ACP (n-C8:0ACP) → 3-Oxodecanoyl-[acyl-carrier protein] + acyl carrier protein + CO2  (cytoplasm)
   Genes: HPF16_RS01085 and HPF16_RS04055

80. 3-oxoacyl-[acyl-carrier-protein] reductase (n-C10:0), EC 1.1.1.100
   3-Oxodecanoyl-[acyl-carrier protein] + H+ + NADPH ⇌ (R)-3-Hydroxydecanoyl-[acyl-carrier protein] + NADP+  (cytoplasm)
   Genes: HPF16_RS02245 or HPF16_RS04045 or WP_001212866.1

81. 3-hydroxyacyl-[acyl-carrier-protein] dehydratase (n-C10:0), EC 4.2.1.59
   (R)-3-Hydroxydecanoyl-[acyl-carrier protein] → H2O + trans-Dec-2-enoyl-[acyl-carrier protein]  (cytoplasm)

82. enoyl-[acyl-carrier-protein] reductase (NADH) (n-C10:0), EC 1.3.1.9
   H+ + NADH + trans-Dec-2-enoyl-[acyl-carrier protein] → Decanoyl-ACP (n-C10:0ACP) + NAD+  (cytoplasm)
   Genes: HPF16_RS01050

83. 3-oxoacyl-[acyl-carrier-protein] synthase (n-C12:0), EC 2.3.1.41
   Decanoyl-ACP (n-C10:0ACP) + H+ + Malonyl-[acyl-carrier protein] → 3-Oxododecanoyl-[acyl-carrier protein] + acyl carrier protein + CO2  (cytoplasm)
   Genes: HPF16_RS04055 and HPF16_RS01085

84. 3-oxoacyl-[acyl-carrier-protein] reductase (n-C12:0), EC 1.1.1.100
   3-Oxododecanoyl-[acyl-carrier protein] + H+ + NADPH ⇌ (R)-3-Hydroxydodecanoyl-[acyl-carrier protein] + NADP+  (cytoplasm)
   Genes: HPF16_RS04045 or HPF16_RS02245 or WP_001212866.1

85. 3-hydroxyacyl-[acyl-carrier-protein] dehydratase (n-C12:0), EC 4.2.1.59
   (R)-3-Hydroxydodecanoyl-[acyl-carrier protein] → H2O + trans-Dodec-2-enoyl-[acyl-carrier protein]  (cytoplasm)

86. enoyl-[acyl-carrier-protein] reductase (NADH) (n-C12:0), EC 1.3.1.9
   H+ + NADH + trans-Dodec-2-enoyl-[acyl-carrier protein] → Dodecanoyl-ACP (n-C12:0ACP) + NAD+  (cytoplasm)
   Genes: HPF16_RS01050

87. 3-oxoacyl-[acyl-carrier-protein] synthase (n-C14:0), EC 2.3.1.41
   Dodecanoyl-ACP (n-C12:0ACP) + H+ + Malonyl-[acyl-carrier protein] → 3-Oxotetradecanoyl-[acyl-carrier protein] + acyl carrier protein + CO2  (cytoplasm)
   Genes: HPF16_RS04055 and HPF16_RS01085

88. 3-oxoacyl-[acyl-carrier-protein] reductase (n-C14:0), EC 1.1.1.100
   3-Oxotetradecanoyl-[acyl-carrier protein] + H+ + NADPH ⇌ (R)-3-Hydroxytetradecanoyl-[acyl-carrier protein] + NADP+  (cytoplasm)
   Genes: HPF16_RS02245 or HPF16_RS04045 or WP_001212866.1

89. 3-hydroxyacyl-[acyl-carrier-protein] dehydratase (n-C14:0), EC 4.2.1.59
   (R)-3-Hydroxytetradecanoyl-[acyl-carrier protein] → H2O + trans-Tetradec-2-enoyl-[acyl-carrier protein]  (cytoplasm)

90. enoyl-[acyl-carrier-protein] reductase (NADH) (n-C14:0), EC 1.3.1.9
   H+ + NADH + trans-Tetradec-2-enoyl-[acyl-carrier protein] → Myristoyl-ACP (n-C14:0ACP) + NAD+  (cytoplasm)
   Genes: HPF16_RS01050

91. 3-oxoacyl-[acyl-carrier-protein] synthase (n-C16:0), EC 2.3.1.41
   H+ + Malonyl-[acyl-carrier protein] + Myristoyl-ACP (n-C14:0ACP) → 3-Oxohexadecanoyl-[acyl-carrier protein] + acyl carrier protein + CO2  (cytoplasm)
   Genes: HPF16_RS01085 and HPF16_RS04055

92. 3-oxoacyl-[acyl-carrier-protein] reductase (n-C16:0), EC 1.1.1.100
   3-Oxohexadecanoyl-[acyl-carrier protein] + H+ + NADPH ⇌ R-3-hydroxypalmitoyl-[acyl-carrier protein] + NADP+  (cytoplasm)
   Genes: HPF16_RS04045 or HPF16_RS02245 or WP_001212866.1

93. 3-hydroxyacyl-[acyl-carrier-protein] dehydratase (n-C16:0), EC 4.2.1.59
   R-3-hydroxypalmitoyl-[acyl-carrier protein] → H2O + trans-Hexadec-2-enoyl-[acyl-carrier protein]  (cytoplasm)

94. enoyl-[acyl-carrier-protein] reductase (NADH) (n-C16:0), EC 1.3.1.9
   H+ + NADH + trans-Hexadec-2-enoyl-[acyl-carrier protein] → NAD+ + Palmitoyl-ACP (n-C16:0ACP)  (cytoplasm)
   Genes: HPF16_RS01050

95. 3-oxoacyl-[acyl-carrier-protein] synthase (n-C18:0), EC 2.3.1.41
   H+ + Malonyl-[acyl-carrier protein] + Palmitoyl-ACP (n-C16:0ACP) → 3-Oxooctadecanoyl-[acyl-carrier protein] + acyl carrier protein + CO2  (cytoplasm)
   Genes: HPF16_RS01085 and HPF16_RS04055

96. 3-oxoacyl-[acyl-carrier-protein] reductase (n-C18:0), EC 1.1.1.100
   3-Oxooctadecanoyl-[acyl-carrier protein] + H+ + NADPH ⇌ (R)-3-Hydroxyoctadecanoyl-[acyl-carrier protein] + NADP+  (cytoplasm)
   Genes: HPF16_RS02245 or HPF16_RS04045

97. 3-hydroxyacyl-[acyl-carrier-protein] dehydratase (n-C18:0), EC 4.2.1.59
   (R)-3-Hydroxyoctadecanoyl-[acyl-carrier protein] → H2O + trans-octadec-2-enoyl-[acyl-carrier protein]  (cytoplasm)

98. enoyl-[acyl-carrier-protein] reductase (NADH) (n-C18:0), EC 1.3.1.9
   H+ + NADH + trans-octadec-2-enoyl-[acyl-carrier protein] → NAD+ + Octadecanoyl-ACP (n-C18:0ACP)  (cytoplasm)
   Genes: HPF16_RS01050

99. Fatty Acid Synthase Polyunsaturated Fatty Acid Biosynthesis, EC 2.3.1.85
   3-Oxostearoyl-ACP + H+ + NADPH → 3-Hydroxystearoyl-ACP + NADP+  (cytoplasm)
   Genes: WP_001212866.1

Genes: HPF16_RS02245, HPF16_RS04045, WP_001212866.1, HPF16_RS01085, HPF16_RS04055, HPF16_RS01050